Pathway: Biosynthesis of secondary metabolites - Porphyrobacter sp. LM 6 (part 3 of 3)
KEGG pathway porl01110
Organism: Porphyrobacter sp. LM 6 (Prokaryotes > Bacteria > Alphaproteobacteria > Porphyrobacter)
The steps and any description are KEGG's general ones. This genome's genes are matched to them by orthology.

Further reactions:
sn-Glycerol 3-phosphate <=> 1-Acyl-sn-glycerol 3-phosphate. Acyl phosphate + sn-Glycerol 3-phosphate <=> 1-Acyl-sn-glycerol 3-phosphate + Orthophosphate (R12241, EC 2.3.1.275). Catalysed by acyl phosphate:glycerol-3-phosphate acyltransferase: BG023_111677.
D-Ribulose 5-phosphate <=> D-Xylulose 5-phosphate (R01529, EC 5.1.3.1). Catalysed by ribulose-phosphate 3-epimerase: BG023_11348.
2-Polyprenyl-6-methoxyphenol <=> 2-Polyprenyl-6-methoxy-1,4-benzoquinone. 2-Polyprenyl-6-methoxyphenol + Oxygen <=> 2-Polyprenyl-6-methoxy-1,4-benzoquinone + H2O (R08773, EC 1.14.13.-). Catalysed by 2-octaprenyl-6-methoxyphenol hydroxylase: BG023_112484.
2-Polyprenyl-6-methoxy-1,4-benzoquinone <=> 2-Polyprenyl-3-methyl-6-methoxy-1,4-benzoquinone. 2-Polyprenyl-6-methoxy-1,4-benzoquinone + S-Adenosyl-L-methionine <=> 2-Polyprenyl-3-methyl-6-methoxy-1,4-benzoquinone + S-Adenosyl-L-homocysteine (R08774). Catalysed by demethylmenaquinone methyltransferase / 2-methoxy-6-polyprenyl-1,4-benzoquinol methylase: BG023_112901.
2-Polyprenyl-3-methyl-6-methoxy-1,4-benzoquinone <=> 2-Polyprenyl-3-methyl-5-hydroxy-6-methoxy-1,4-benzoquinone. 2-Polyprenyl-3-methyl-6-methoxy-1,4-benzoquinone + Reduced acceptor + Oxygen <=> 2-Polyprenyl-3-methyl-5-hydroxy-6-methoxy-1,4-benzoquinone + Acceptor + H2O (R08775, EC 1.14.13.-). Catalysed by 3-demethoxyubiquinol 3-hydroxylase: BG023_11479.
D-Fructose 1,6-bisphosphate <=> Glycerone phosphate + D-Glyceraldehyde 3-phosphate (R01068, EC 4.1.2.13). Catalysed by fructose-bisphosphate aldolase, class I: BG023_111781.
D-Glyceraldehyde 3-phosphate <=> Glycerone phosphate (R01015, EC 5.3.1.1). Catalysed by triosephosphate isomerase (TIM): BG023_111994.
D-Glyceraldehyde 3-phosphate <=> 3-Phospho-D-glyceroyl phosphate. D-Glyceraldehyde 3-phosphate + Orthophosphate + NAD+ <=> 3-Phospho-D-glyceroyl phosphate + NADH + H+ (R01061, EC 1.2.1.12). Catalysed by glyceraldehyde 3-phosphate dehydrogenase (phosphorylating): BG023_111777, BG023_112578.
D-Glyceraldehyde 3-phosphate + D-Fructose 6-phosphate <=> D-Erythrose 4-phosphate + D-Xylulose 5-phosphate. D-Fructose 6-phosphate + D-Glyceraldehyde 3-phosphate <=> D-Erythrose 4-phosphate + D-Xylulose 5-phosphate (R01067, EC 2.2.1.1). Catalysed by transketolase: BG023_111776.
D-Glyceraldehyde 3-phosphate + Sedoheptulose 7-phosphate <=> D-Xylulose 5-phosphate + D-Ribose 5-phosphate. Sedoheptulose 7-phosphate + D-Glyceraldehyde 3-phosphate <=> D-Ribose 5-phosphate + D-Xylulose 5-phosphate (R01641, EC 2.2.1.1). Catalysed by transketolase: BG023_111776.
D-Ribose 5-phosphate <=> 5-Phospho-alpha-D-ribose 1-diphosphate. ATP + D-Ribose 5-phosphate <=> AMP + 5-Phospho-alpha-D-ribose 1-diphosphate (R01049, EC 2.7.6.1). Catalysed by ribose-phosphate pyrophosphokinase: BG023_11205.
D-Ribose 5-phosphate <=> D-Ribulose 5-phosphate (R01056, EC 5.3.1.6). Catalysed by ribose 5-phosphate isomerase B: BG023_111852.
D-Glyceraldehyde 3-phosphate + Sedoheptulose 7-phosphate <=> D-Erythrose 4-phosphate + D-Fructose 6-phosphate. Sedoheptulose 7-phosphate + D-Glyceraldehyde 3-phosphate <=> D-Erythrose 4-phosphate + D-Fructose 6-phosphate (R08575, EC 2.2.1.2). Catalysed by transaldolase: BG023_112403.
D-Fructose 6-phosphate <=> D-Fructose 1,6-bisphosphate. D-Fructose 1,6-bisphosphate + H2O <=> D-Fructose 6-phosphate + Orthophosphate (R00762, EC 3.1.3.11). Catalysed by fructose-1,6-bisphosphatase II / sedoheptulose-1,7-bisphosphatase: BG023_11209.
2-Oxoadipate <=> Glutaryl-CoA. 2-Oxoadipate + CoA + NAD+ <=> Glutaryl-CoA + CO2 + NADH + H+ (R01933, EC 1.2.1.-). Catalysed by dihydrolipoyl dehydrogenase: BG023_111947, BG023_112270; 2-oxoglutarate dehydrogenase E2 component (dihydrolipoamide succinyltransferase): BG023_112268.
Indole <=> L-Tryptophan. L-Serine + Indole <=> L-Tryptophan + H2O (R00674, EC 4.2.1.20). Catalysed by tryptophan synthase alpha chain: BG023_112204; tryptophan synthase beta chain: BG023_112202.
Urea <=> Urea-1-carboxylate. ATP + Urea + HCO3- <=> ADP + Orthophosphate + Urea-1-carboxylate (R00774, EC 6.3.4.6). Catalysed by urea/guanidine carboxylase: BG023_112513.
Urea-1-carboxylate <=> CO2. Urea-1-carboxylate + H2O <=> 2 CO2 + 2 Ammonia (R00005, EC 3.5.1.54). Catalysed by allophanate hydrolase: BG023_112512.
Agmatine <=> N-Carbamoylputrescine. Agmatine + H2O <=> N-Carbamoylputrescine + Ammonia (R01416, EC 3.5.3.12). Catalysed by agmatine deiminase: BG023_11382.
Agmatine <=> N1-[(S)-3-amino-3-carboxypropyl]agmatine. N1-[(S)-3-amino-3-carboxypropyl]agmatine + NADP+ + H2O <=> Agmatine + L-Aspartate 4-semialdehyde + NADPH + H+ (R13291, EC 1.5.1.55). Catalysed by carboxyaminopropylagmatine dehydrogenase: BG023_111664.
N1-[(S)-3-amino-3-carboxypropyl]agmatine <=> N1-(3-Aminopropyl)agmatine. N1-[(S)-3-amino-3-carboxypropyl]agmatine <=> N1-(3-Aminopropyl)agmatine + CO2 (R13284, EC 4.1.1.127). Catalysed by carboxyaminopropylagmatine decarboxylase: BG023_111666.
Propanoyl-CoA <=> (S)-Methylmalonyl-CoA. ATP + Propanoyl-CoA + HCO3- <=> ADP + Orthophosphate + (S)-Methylmalonyl-CoA (R01859, EC 6.4.1.3). Catalysed by propionyl-CoA carboxylase alpha subunit: BG023_111703; propionyl-CoA carboxylase beta subunit: BG023_111695.
Prephenate <=> 3-(4-Hydroxyphenyl)pyruvate. Prephenate + NAD+ <=> 3-(4-Hydroxyphenyl)pyruvate + CO2 + NADH + H+ (R01728, EC 1.3.1.12). Catalysed by cyclohexadieny/prephenate dehydrogenase: BG023_11710.
Isocitrate <=> Oxalosuccinate. Isocitrate + NADP+ <=> Oxalosuccinate + NADPH + H+ (R01899, EC 1.1.1.42). Catalysed by isocitrate dehydrogenase: BG023_112221.
Oxalosuccinate <=> 2-Oxoglutarate. Oxalosuccinate <=> 2-Oxoglutarate + CO2 (R00268, EC 1.1.1.42). Catalysed by isocitrate dehydrogenase: BG023_112221.
(S)-Malate <=> Fumarate. (S)-Malate <=> Fumarate + H2O (R01082, EC 4.2.1.2). Catalysed by fumarate hydratase, class II: BG023_11408.
D-Glucose 1-phosphate <=> alpha-D-Glucose 6-phosphate (R00959, EC 5.4.2.2). Catalysed by phosphoglucomutase: BG023_11904.
alpha-D-Glucose 6-phosphate <=> beta-D-Glucose 6-phosphate (R02739, EC 5.3.1.9). Catalysed by glucose-6-phosphate isomerase: BG023_111690.
beta-D-Glucose 6-phosphate <=> D-Glucono-1,5-lactone 6-phosphate. beta-D-Glucose 6-phosphate + NADP+ <=> D-Glucono-1,5-lactone 6-phosphate + NADPH + H+ (R02736, EC 1.1.1.363, 1.1.1.49). Catalysed by glucose-6-phosphate 1-dehydrogenase: BG023_111191.
D-Glucono-1,5-lactone 6-phosphate <=> 6-Phospho-D-gluconate. D-Glucono-1,5-lactone 6-phosphate + H2O <=> 6-Phospho-D-gluconate (R02035, EC 3.1.1.31). Catalysed by 6-phosphogluconolactonase: BG023_11914.
beta-D-Glucose 6-phosphate <=> D-Glucono-1,5-lactone 6-phosphate. beta-D-Glucose 6-phosphate + NAD+ <=> D-Glucono-1,5-lactone 6-phosphate + NADH + H+ (R10907, EC 1.1.1.363). Catalysed by glucose-6-phosphate 1-dehydrogenase: BG023_111191.
alpha-D-Glucose 6-phosphate <=> beta-D-Fructose 6-phosphate (R02740, EC 5.3.1.9). Catalysed by glucose-6-phosphate isomerase: BG023_111690.
alpha-D-Glucose 6-phosphate <=> D-Fructose 6-phosphate (R13199, EC 5.3.1.9). Catalysed by glucose-6-phosphate isomerase: BG023_111690.
D-Glucose 1-phosphate <=> D-Glucose 6-phosphate (R08639, EC 5.4.2.2). Catalysed by phosphoglucomutase: BG023_11904.
D-Glucose 6-phosphate <=> D-Glucose. ATP + D-Glucose <=> ADP + D-Glucose 6-phosphate (R00299, EC 2.7.1.2). Catalysed by glucokinase: BG023_111195.
D-Glucose 6-phosphate <=> D-Fructose 6-phosphate (R00771, EC 5.3.1.9). Catalysed by glucose-6-phosphate isomerase: BG023_111690.
D-Glucose 6-phosphate <=> 1D-myo-Inositol 3-phosphate (R07324, EC 5.5.1.4). Catalysed by myo-inositol-1-phosphate synthase: BG023_11493.
1D-myo-Inositol 3-phosphate <=> myo-Inositol. 1D-myo-Inositol 3-phosphate + H2O <=> myo-Inositol + Orthophosphate (R01187, EC 3.1.3.25). Catalysed by myo-inositol-1(or 4)-monophosphatase: BG023_111786, BG023_11517.
Starch <=> D-Glucose 1-phosphate. Starch + Orthophosphate <=> Amylose + D-Glucose 1-phosphate (R02111, EC 2.4.1.1). Catalysed by glycogen phosphorylase: BG023_11900; 4-alpha-glucanotransferase: BG023_11899.
1-Hydroxy-1,2-dihydrolycopene <=> 3,4-Dihydroanhydrorhodovibrin. 1-Hydroxy-1,2-dihydrolycopene + S-Adenosyl-L-methionine <=> 3,4-Dihydroanhydrorhodovibrin + S-Adenosyl-L-homocysteine (R07527, EC 2.1.1.210). Catalysed by demethylspheroidene O-methyltransferase: BG023_112668.
3,4-Dihydroanhydrorhodovibrin <=> 3',4'-Dihydrorhodovibrin. 3,4-Dihydroanhydrorhodovibrin + H2O <=> 3',4'-Dihydrorhodovibrin (R07528, EC 4.2.1.131). Catalysed by carotenoid 1,2-hydratase: BG023_112666.
3',4'-Dihydrorhodovibrin <=> 3,4,3',4'-Tetrahydrospirilloxanthin. 3',4'-Dihydrorhodovibrin + S-Adenosyl-L-methionine <=> 3,4,3',4'-Tetrahydrospirilloxanthin + S-Adenosyl-L-homocysteine (R07529, EC 2.1.1.210). Catalysed by demethylspheroidene O-methyltransferase: BG023_112668.
L-Homoserine <=> O-Succinyl-L-homoserine. Succinyl-CoA + L-Homoserine <=> CoA + O-Succinyl-L-homoserine (R01777, EC 2.3.1.46). Catalysed by homoserine O-acetyltransferase/O-succinyltransferase: BG023_11712.
Succinate <=> Succinyl-CoA. ATP + Succinate + CoA <=> ADP + Orthophosphate + Succinyl-CoA (R00405, EC 6.2.1.5). Catalysed by succinyl-CoA synthetase alpha subunit: BG023_112266; succinyl-CoA synthetase beta subunit: BG023_11516.
Succinate <=> Fumarate. Quinone + Succinate <=> Hydroquinone + Fumarate (R02164, EC 1.3.5.1). Catalysed by succinate dehydrogenase flavoprotein subunit: BG023_112114; succinate dehydrogenase iron-sulfur subunit: BG023_112051; succinate dehydrogenase cytochrome b subunit: BG023_112116; succinate dehydrogenase membrane anchor subunit: BG023_112115.
L-Threonine <=> Glycine. L-Threonine <=> Glycine + Acetaldehyde (R00751, EC 4.1.2.48). Catalysed by threonine aldolase: BG023_11261.
L-Threonine <=> 2-Oxobutanoate. L-Threonine <=> 2-Oxobutanoate + Ammonia (R00996, EC 4.3.1.19). Catalysed by threonine dehydratase: BG023_111253, BG023_111663.
Chlorobactene <=> Hydroxychlorobactene. Chlorobactene + H2O <=> Hydroxychlorobactene (R07543, EC 4.2.1.131). Catalysed by carotenoid 1,2-hydratase: BG023_112666.
(3R,2'S)-Myxol 2'-alpha-L-fucoside <=> (3S,2'S)-4-Ketomyxol 2'-alpha-L-fucoside. (3R,2'S)-Myxol 2'-alpha-L-fucoside + 2 Reduced acceptor + 2 Oxygen <=> (3S,2'S)-4-Ketomyxol 2'-alpha-L-fucoside + 2 Acceptor + 3 H2O (R07557, EC 1.14.99.64). Catalysed by beta-carotene/zeaxanthin 4-ketolase: BG023_112625.
Links Echinenone and 3'-Hydroxyechinenone. Echinenone + 2 Reduced ferredoxin + H+ + Oxygen <=> 3'-Hydroxyechinenone + 2 Oxidized ferredoxin + H2O (R07561, EC 1.14.15.24). Catalysed by beta-carotene 3-hydroxylase: BG023_112624.
Links 3'-Hydroxyechinenone and Phoenicoxanthin. 3'-Hydroxyechinenone + 2 Reduced acceptor + 2 Oxygen <=> Phoenicoxanthin + 2 Acceptor + 3 H2O (R07566, EC 1.14.99.64). Catalysed by beta-carotene/zeaxanthin 4-ketolase: BG023_112625.
Links 3'-Hydroxyechinenone and Adonixanthin. 3'-Hydroxyechinenone + 2 Reduced ferredoxin + H+ + Oxygen <=> Adonixanthin + 2 Oxidized ferredoxin + H2O (R07569, EC 1.14.15.24). Catalysed by beta-carotene 3-hydroxylase: BG023_112624.
Adonixanthin <=> Astaxanthin. Adonixanthin + 2 Reduced acceptor + 2 Oxygen <=> Astaxanthin + 2 Acceptor + 3 H2O (R07573, EC 1.14.99.64). Catalysed by beta-carotene/zeaxanthin 4-ketolase: BG023_112625.
Echinenone <=> 3-Hydroxyechinenone. Echinenone + 2 Reduced ferredoxin + H+ + Oxygen <=> 3-Hydroxyechinenone + 2 Oxidized ferredoxin + H2O (R07562, EC 1.14.15.24). Catalysed by beta-carotene 3-hydroxylase: BG023_112624.
3-Hydroxyechinenone <=> Phoenicoxanthin. 3-Hydroxyechinenone + 2 Reduced acceptor + 2 Oxygen <=> Phoenicoxanthin + 2 Acceptor + 3 H2O (R07567, EC 1.14.99.63). Catalysed by beta-carotene/zeaxanthin 4-ketolase: BG023_112625.
3-Hydroxyechinenone <=> Adonixanthin. 3-Hydroxyechinenone + 2 Reduced ferredoxin + H+ + Oxygen <=> Adonixanthin + 2 Oxidized ferredoxin + H2O (R07570, EC 1.14.15.24). Catalysed by beta-carotene 3-hydroxylase: BG023_112624.
Zeaxanthin <=> Adonixanthin. Zeaxanthin + 2 Reduced acceptor + 2 Oxygen <=> Adonixanthin + 2 Acceptor + 3 H2O (R07571, EC 1.14.99.64). Catalysed by beta-carotene/zeaxanthin 4-ketolase: BG023_112625.
Links beta-Cryptoxanthin and 3'-Hydroxyechinenone. beta-Cryptoxanthin + 2 Reduced acceptor + 2 Oxygen <=> 3'-Hydroxyechinenone + 2 Acceptor + 3 H2O (R07564, EC 1.14.99.63). Catalysed by beta-carotene/zeaxanthin 4-ketolase: BG023_112625.
beta-Cryptoxanthin <=> 3-Hydroxyechinenone. beta-Cryptoxanthin + 2 Reduced acceptor + 2 Oxygen <=> 3-Hydroxyechinenone + 2 Acceptor + 3 H2O (R07565, EC 1.14.99.64). Catalysed by beta-carotene/zeaxanthin 4-ketolase: BG023_112625.
Fe-coproporphyrin III <=> Coproporphyrin III. Fe-coproporphyrin III + 2 H+ <=> Coproporphyrin III + Fe2+ (R11329, EC 4.99.1.9). Catalysed by protoporphyrin/coproporphyrin ferrochelatase: BG023_11723.
Aminofructose 6-phosphate <=> Iminoerythrose 4-phosphate. Aminofructose 6-phosphate + D-Ribose 5-phosphate <=> Iminoerythrose 4-phosphate + Sedoheptulose 7-phosphate (R06590, EC 2.2.1.1). Catalysed by transketolase: BG023_111776.
AMP <=> ADP. ATP + AMP <=> 2 ADP (R00127, EC 2.7.4.3). Catalysed by adenylate kinase: BG023_112283.
IMP <=> 1-(5'-Phosphoribosyl)-5-formamido-4-imidazolecarboxamide. IMP + H2O <=> 1-(5'-Phosphoribosyl)-5-formamido-4-imidazolecarboxamide (R01127, EC 3.5.4.10). Catalysed by phosphoribosylaminoimidazolecarboxamide formyltransferase / IMP cyclohydrolase: BG023_11350.
IMP <=> Xanthosine 5'-phosphate. IMP + NAD+ + H2O <=> Xanthosine 5'-phosphate + NADH + H+ (R01130, EC 1.1.1.205). Catalysed by IMP dehydrogenase: BG023_112102.
Xanthosine 5'-phosphate <=> Xanthosine. Xanthosine 5'-phosphate + H2O <=> Xanthosine + Orthophosphate (R02719, EC 3.1.3.5). Catalysed by 5'-nucleotidase: BG023_111071; 5'/3'-nucleotidase: BG023_112802.
L-Asparagine <=> L-Aspartate. L-Asparagine + H2O <=> L-Aspartate + Ammonia (R00485, EC 3.5.1.1). Catalysed by L-asparaginase: BG023_111342; L-asparaginase / beta-aspartyl-peptidase: BG023_11809.
Sulfate <=> Adenylyl sulfate. ATP + Sulfate <=> Diphosphate + Adenylyl sulfate (R00529, EC 2.7.7.4). Catalysed by bifunctional enzyme CysN/CysC: BG023_11251; sulfate adenylyltransferase subunit 2: BG023_11250.
L-Asparagine <=> L-Aspartate. ATP + L-Aspartate + L-Glutamine + H2O <=> AMP + Diphosphate + L-Asparagine + L-Glutamate (R00578, EC 6.3.5.4). Catalysed by asparagine synthase (glutamine-hydrolysing): BG023_112054.
Ethanol <=> Acetaldehyde. Ethanol + NADP+ <=> Acetaldehyde + NADPH + H+ (R00746, EC 1.1.1.2). Catalysed by alcohol dehydrogenase (NADP+): BG023_11908.
Ethanol <=> Acetaldehyde. Ethanol + NAD+ <=> Acetaldehyde + NADH + H+ (R00754, EC 1.1.1.1). Catalysed by S-(hydroxymethyl)glutathione dehydrogenase / alcohol dehydrogenase: BG023_11693, BG023_11956.
5-Phosphoribosylamine <=> 5-Phospho-alpha-D-ribose 1-diphosphate. 5-Phosphoribosylamine + Diphosphate + L-Glutamate <=> L-Glutamine + 5-Phospho-alpha-D-ribose 1-diphosphate + H2O (R01072, EC 2.4.2.14). Catalysed by amidophosphoribosyltransferase: BG023_112091.
L-Leucine <=> 4-Methyl-2-oxopentanoate. L-Leucine + H2O + NAD+ <=> 4-Methyl-2-oxopentanoate + Ammonia + NADH + H+ (R01088, EC 1.4.1.9). Catalysed by leucine dehydrogenase: BG023_111598.
L-Leucine <=> 4-Methyl-2-oxopentanoate. L-Leucine + 2-Oxoglutarate <=> 4-Methyl-2-oxopentanoate + L-Glutamate (R01090, EC 2.6.1.42). Catalysed by branched-chain amino acid aminotransferase: BG023_112330.
Butanoyl-CoA <=> Crotonoyl-CoA. Butanoyl-CoA + FAD <=> FADH2 + Crotonoyl-CoA (R01175, EC 1.3.8.7). Catalysed by acyl-CoA dehydrogenase: BG023_111128, BG023_111984, BG023_112656, BG023_11669, BG023_11764, BG023_11957, BG023_11959.
beta-D-Glucose <=> beta-D-Glucose 6-phosphate. ATP + beta-D-Glucose <=> ADP + beta-D-Glucose 6-phosphate (R01600, EC 2.7.1.2). Catalysed by glucokinase: BG023_111195.
Apo-[acyl-carrier protein] <=> Acyl-carrier protein. CoA + Apo-[acyl-carrier protein] <=> Adenosine 3',5'-bisphosphate + Acyl-carrier protein (R01625, EC 2.7.8.7). Catalysed by holo-[acyl-carrier protein] synthase: BG023_111449.
alpha-D-Glucose <=> alpha-D-Glucose 6-phosphate. ATP + alpha-D-Glucose <=> ADP + alpha-D-Glucose 6-phosphate (R01786, EC 2.7.1.2). Catalysed by glucokinase: BG023_111195.
N-Acetylornithine <=> N-Acetyl-L-glutamate 5-semialdehyde. N-Acetylornithine + 2-Oxoglutarate <=> N-Acetyl-L-glutamate 5-semialdehyde + L-Glutamate (R02283, EC 2.6.1.11). Catalysed by acetylornithine/N-succinyldiaminopimelate aminotransferase: BG023_11180.
Prunasin <=> Mandelonitrile. Prunasin + H2O <=> Mandelonitrile + D-Glucose (R02558, EC 3.2.1.21). Catalysed by beta-glucosidase: BG023_112345.
Long-chain alcohol <=> Wax ester. Long-chain acyl-CoA + Long-chain alcohol <=> CoA + Wax ester (R13459, EC 2.3.1.75). Catalysed by wax synthase / diacylglycerol O-acyltransferase: BG023_111412.
Prunasin <=> Amygdalin. Prunasin + D-Glucose <=> Amygdalin + H2O (R02985, EC 3.2.1.21). Catalysed by beta-glucosidase: BG023_112345.
(S)-3-Hydroxybutanoyl-CoA <=> Crotonoyl-CoA. (S)-3-Hydroxybutanoyl-CoA <=> Crotonoyl-CoA + H2O (R03026, EC 4.2.1.17). Catalysed by enoyl-CoA hydratase: BG023_1174.
(S)-2-Methylbutanoyl-CoA <=> 2-Methylbut-2-enoyl-CoA. (S)-2-Methylbutanoyl-CoA + Acceptor <=> 2-Methylbut-2-enoyl-CoA + Reduced acceptor (R03172, EC 1.3.8.7). Catalysed by acyl-CoA dehydrogenase: BG023_111128, BG023_111984, BG023_112656, BG023_11669, BG023_11764, BG023_11957, BG023_11959.
Links (S)-2-Methylbutanoyl-CoA and CoA. (S)-2-Methylbutanoyl-CoA + Enzyme N6-(dihydrolipoyl)lysine <=> CoA + [Dihydrolipoyllysine-residue (2-methylpropanoyl)transferase] S-(2-methylbutanoyl)dihydrolipoyllysine (R03174, EC 2.3.1.168). Catalysed by 2-oxoisovalerate dehydrogenase E2 component (dihydrolipoyl transacylase): BG023_111769.
5-Phosphoribosylamine <=> 5'-Phosphoribosylglycinamide. ATP + 5-Phosphoribosylamine + Glycine <=> ADP + Orthophosphate + 5'-Phosphoribosylglycinamide (R04144, EC 6.3.4.13). Catalysed by phosphoribosylamine---glycine ligase: BG023_11324.
5'-Phosphoribosylglycinamide <=> 5'-Phosphoribosyl-N-formylglycinamide. 10-Formyltetrahydrofolate + 5'-Phosphoribosylglycinamide <=> Tetrahydrofolate + 5'-Phosphoribosyl-N-formylglycinamide (R04325, EC 2.1.2.2). Catalysed by phosphoribosylglycinamide formyltransferase 1: BG023_112431.
5'-Phosphoribosyl-N-formylglycinamide <=> 2-(Formamido)-N1-(5'-phosphoribosyl)acetamidine. ATP + 5'-Phosphoribosyl-N-formylglycinamide + L-Glutamine + H2O <=> ADP + Orthophosphate + 2-(Formamido)-N1-(5'-phosphoribosyl)acetamidine + L-Glutamate (R04463, EC 6.3.5.3). Catalysed by phosphoribosylformylglycinamidine synthase subunit PurS: BG023_111402; phosphoribosylformylglycinamidine synthase subunit PurQ / glutaminase: BG023_111401; phosphoribosylformylglycinamidine synthase subunit PurL: BG023_111831.
2-(Formamido)-N1-(5'-phosphoribosyl)acetamidine <=> Aminoimidazole ribotide. ATP + 2-(Formamido)-N1-(5'-phosphoribosyl)acetamidine <=> ADP + Orthophosphate + Aminoimidazole ribotide (R04208, EC 6.3.3.1). Catalysed by phosphoribosylformylglycinamidine cyclo-ligase: BG023_112430.
Aminoimidazole ribotide <=> 5-Carboxyamino-1-(5-phospho-D-ribosyl)imidazole. ATP + Aminoimidazole ribotide + HCO3- <=> ADP + Orthophosphate + 5-Carboxyamino-1-(5-phospho-D-ribosyl)imidazole (R07404, EC 6.3.4.18). Catalysed by 5-(carboxyamino)imidazole ribonucleotide synthase: BG023_11525.
5-Carboxyamino-1-(5-phospho-D-ribosyl)imidazole <=> 1-(5-Phospho-D-ribosyl)-5-amino-4-imidazolecarboxylate (R07405, EC 5.4.99.18). Catalysed by 5-(carboxyamino)imidazole ribonucleotide mutase: BG023_11526.
1-(5-Phospho-D-ribosyl)-5-amino-4-imidazolecarboxylate <=> 1-(5'-Phosphoribosyl)-5-amino-4-(N-succinocarboxamide)-imidazole. ATP + 1-(5-Phospho-D-ribosyl)-5-amino-4-imidazolecarboxylate + L-Aspartate <=> ADP + Orthophosphate + 1-(5'-Phosphoribosyl)-5-amino-4-(N-succinocarboxamide)-imidazole (R04591, EC 6.3.2.6). Catalysed by phosphoribosylaminoimidazole-succinocarboxamide synthase: BG023_111404.
1-(5'-Phosphoribosyl)-5-amino-4-(N-succinocarboxamide)-imidazole <=> 1-(5'-Phosphoribosyl)-5-amino-4-imidazolecarboxamide. 1-(5'-Phosphoribosyl)-5-amino-4-(N-succinocarboxamide)-imidazole <=> Fumarate + 1-(5'-Phosphoribosyl)-5-amino-4-imidazolecarboxamide (R04559, EC 4.3.2.2). Catalysed by adenylosuccinate lyase: BG023_112197.
1-(5'-Phosphoribosyl)-5-amino-4-imidazolecarboxamide <=> 1-(5'-Phosphoribosyl)-5-formamido-4-imidazolecarboxamide. 10-Formyltetrahydrofolate + 1-(5'-Phosphoribosyl)-5-amino-4-imidazolecarboxamide <=> Tetrahydrofolate + 1-(5'-Phosphoribosyl)-5-formamido-4-imidazolecarboxamide (R04560, EC 2.1.2.3). Catalysed by phosphoribosylaminoimidazolecarboxamide formyltransferase / IMP cyclohydrolase: BG023_11350.
5'-Phosphoribosylglycinamide <=> 5'-Phosphoribosyl-N-formylglycinamide. Formate + ATP + 5'-Phosphoribosylglycinamide <=> ADP + Orthophosphate + 5'-Phosphoribosyl-N-formylglycinamide (R06974, EC 6.3.1.21). Catalysed by phosphoribosylglycinamide formyltransferase 2: BG023_1197.
(2S,3S)-3-Hydroxy-2-methylbutanoyl-CoA <=> 2-Methylbut-2-enoyl-CoA. (2S,3S)-3-Hydroxy-2-methylbutanoyl-CoA <=> 2-Methylbut-2-enoyl-CoA + H2O (R04204, EC 4.2.1.17). Catalysed by enoyl-CoA hydratase: BG023_1174.
2-Octaprenyl-6-methoxy-1,4-benzoquinone <=> 2-Octaprenyl-3-methyl-6-methoxy-1,4-benzoquinone. 2-Octaprenyl-6-methoxy-1,4-benzoquinone + S-Adenosyl-L-methionine <=> 2-Octaprenyl-3-methyl-6-methoxy-1,4-benzoquinone + S-Adenosyl-L-homocysteine (R04990). Catalysed by demethylmenaquinone methyltransferase / 2-methoxy-6-polyprenyl-1,4-benzoquinol methylase: BG023_112901.
2-Octaprenyl-3-methyl-5-hydroxy-6-methoxy-1,4-benzoquinone <=> Ubiquinone-8. 2-Octaprenyl-3-methyl-5-hydroxy-6-methoxy-1,4-benzoquinone + S-Adenosyl-L-methionine <=> Ubiquinone-8 + S-Adenosyl-L-homocysteine (R05614, EC 2.1.1.64). Catalysed by 2-polyprenyl-6-hydroxyphenyl methylase / 3-demethylubiquinone-9 3-methyltransferase: BG023_1193.
Divinyl chlorophyllide a <=> Chlorophyllide. Divinyl chlorophyllide a + NADPH + H+ <=> Chlorophyllide + NADP+ (R06272, EC 1.3.1.75). Catalysed by divinyl chlorophyllide a 8-vinyl-reductase: BG023_11867.
Protochlorophyllide <=> Divinylprotochlorophyllide. Divinylprotochlorophyllide + 2 H+ <=> Protochlorophyllide (R06271). Catalysed by divinyl protochlorophyllide a 8-vinyl-reductase: BG023_11774.
Protochlorophyllide <=> Divinylprotochlorophyllide. Divinylprotochlorophyllide + NADPH + H+ <=> Protochlorophyllide + NADP+ (R06896, EC 1.3.1.75). Catalysed by divinyl chlorophyllide a 8-vinyl-reductase: BG023_11867.
Chlorophyllide <=> Protochlorophyllide. Chlorophyllide + Oxidized ferredoxin + 2 ADP + 2 Orthophosphate <=> Protochlorophyllide + Reduced ferredoxin + 2 ATP + 2 H2O (R06282, EC 1.3.7.7). Catalysed by light-independent protochlorophyllide reductase subunit L: BG023_112688; light-independent protochlorophyllide reductase subunit N: BG023_112685; light-independent protochlorophyllide reductase subunit B: BG023_112686.
Chlorophyllide <=> Chlorophyll a. Chlorophyllide + Phytyl diphosphate <=> Chlorophyll a + Diphosphate (R06284, EC 2.5.1.62). Catalysed by chlorophyll/bacteriochlorophyll a synthase: BG023_112681.
Chlorophyllide b <=> Chlorophyll b. Chlorophyllide b + Phytyl diphosphate <=> Chlorophyll b + Diphosphate (R09067, EC 2.5.1.62). Catalysed by chlorophyll/bacteriochlorophyll a synthase: BG023_112681.
Chlorophyllide <=> 3-Vinylbacteriochlorophyllide a. Chlorophyllide + 2 Reduced ferredoxin + ATP + H2O + 2 H+ <=> 3-Vinylbacteriochlorophyllide a + 2 Oxidized ferredoxin + ADP + Orthophosphate (R09053, EC 1.3.7.15). Catalysed by 3,8-divinyl chlorophyllide a/chlorophyllide a reductase subunit X: BG023_112670; 3,8-divinyl chlorophyllide a/chlorophyllide a reductase subunit Y: BG023_112671; 3,8-divinyl chlorophyllide a/chlorophyllide a reductase subunit Z: BG023_112672.
3-Vinylbacteriochlorophyllide a <=> 3-Hydroxyethylbacteriochlorophyllide a. 3-Vinylbacteriochlorophyllide a + H2O <=> 3-Hydroxyethylbacteriochlorophyllide a (R09054, EC 4.2.1.165). Catalysed by 3-vinyl bacteriochlorophyllide hydratase: BG023_112684.
3-Hydroxyethylbacteriochlorophyllide a <=> Bacteriochlorophyllide a. 3-Hydroxyethylbacteriochlorophyllide a + NAD+ <=> Bacteriochlorophyllide a + NADH + H+ (R09055, EC 1.1.1.396). Catalysed by bacteriochlorophyllide a dehydrogenase: BG023_112669.
Bacteriochlorophyllide a <=> Geranylgeranyl bacteriochlorophyllide a. Geranylgeranyl diphosphate + Bacteriochlorophyllide a <=> Geranylgeranyl bacteriochlorophyllide a + Diphosphate (R11514, EC 2.5.1.133). Catalysed by chlorophyll/bacteriochlorophyll a synthase: BG023_112681.
Chlorophyllide <=> 3-Hydroxyethylchlorophyllide a. Chlorophyllide + H2O <=> 3-Hydroxyethylchlorophyllide a (R09059, EC 4.2.1.165). Catalysed by 3-vinyl bacteriochlorophyllide hydratase: BG023_112684.
3-Hydroxyethylchlorophyllide a <=> 3-Hydroxyethylbacteriochlorophyllide a. 3-Hydroxyethylchlorophyllide a + 2 Reduced ferredoxin + ATP + H2O + 2 H+ <=> 3-Hydroxyethylbacteriochlorophyllide a + 2 Oxidized ferredoxin + ADP + Orthophosphate (R09060, EC 1.3.7.15). Catalysed by 3,8-divinyl chlorophyllide a/chlorophyllide a reductase subunit X: BG023_112670; 3,8-divinyl chlorophyllide a/chlorophyllide a reductase subunit Y: BG023_112671; 3,8-divinyl chlorophyllide a/chlorophyllide a reductase subunit Z: BG023_112672.
Bacteriochlorophyll a <=> Geranylgeranyl bacteriochlorophyllide a. Bacteriochlorophyll a + 3 NADP+ <=> Geranylgeranyl bacteriochlorophyllide a + 3 NADPH + 3 H+ (R11226, EC 1.3.1.111). Catalysed by geranylgeranyl diphosphate/geranylgeranyl-bacteriochlorophyllide a reductase: BG023_112679.
UDP-glucose <=> D-Glucose 1-phosphate. UTP + D-Glucose 1-phosphate <=> Diphosphate + UDP-glucose (R00289, EC 2.7.7.9). Catalysed by UTP--glucose-1-phosphate uridylyltransferase: BG023_11391.
UDP-glucose <=> Amylose. UDP-glucose + Amylose <=> UDP + Amylose (R00292, EC 2.4.1.11). Catalysed by glycogen synthase: BG023_11572.
D-Fructose <=> D-Fructose 6-phosphate. ATP + D-Fructose <=> ADP + D-Fructose 6-phosphate (R00760, EC 2.7.1.4). Catalysed by fructokinase: BG023_111187, BG023_112790.
Sucrose <=> D-Fructose. Sucrose + H2O <=> D-Fructose + D-Glucose (R00801, EC 3.2.1.20). Catalysed by alpha-glucosidase: BG023_112702, BG023_112706.
(S)-3-Methyl-2-oxopentanoic acid + Enzyme N6-(lipoyl)lysine <=> [Dihydrolipoyllysine-residue (2-methylpropanoyl)transferase] S-(2-methylbutanoyl)dihydrolipoyllysine + CO2 (R04225, EC 1.2.4.4). Catalysed by 2-oxoisovalerate dehydrogenase E1 component subunit alpha: BG023_111767; 2-oxoisovalerate dehydrogenase E1 component subunit beta: BG023_111768.
Prephytoene diphosphate <=> all-trans-Phytoene + Diphosphate (R07270, EC 2.5.1.32). Catalysed by 15-cis-phytoene synthase: BG023_11924.
Enzyme N6-(dihydrolipoyl)lysine + NAD+ <=> Enzyme N6-(lipoyl)lysine + NADH + H+ (R07618, EC 1.8.1.4). Catalysed by dihydrolipoyl dehydrogenase: BG023_111947, BG023_112270.

Other genes on the map:
BG023_111895: pyruvate phosphate dikinase [K01006; EC 2.7.9.1]
BG023_11730: N-carbamoylputrescine amidase [K12251; EC 3.5.1.53]

Modules complete in this genome:
Valine/isoleucine biosynthesis, pyruvate => valine / 2-oxobutanoate => isoleucine (M00019)
Cysteine biosynthesis, serine => cysteine (M00021)
Shikimate pathway, phosphoenolpyruvate + erythrose-4P => chorismate (M00022)
Tryptophan biosynthesis, chorismate => tryptophan (M00023)
Phenylalanine biosynthesis, chorismate => phenylpyruvate => phenylalanine (M00024)
Histidine biosynthesis, PRPP => histidine (M00026)
Tyrosine biosynthesis, chorismate => arogenate => tyrosine (M00040)
Glyoxylate cycle (M00012)
Threonine biosynthesis, aspartate => homoserine => threonine (M00018)
Lycopene biosynthesis, geranylgeranyl-PP => lycopene (M00097)
Leucine biosynthesis, 2-oxoisovalerate => 2-oxoisocaproate (M00432)
Spirilloxanthin biosynthesis, bacteria, lycopene => spirilloxanthin (M01039)
Astaxanthin biosynthesis, beta-carotene => astaxanthin (M01044)
Zeaxanthin biosynthesis, lycopene => beta-carotene => zeaxanthin (M01045)
